CA2 (SystemsBioinformatics/pub-data): Tyrosine, Tryptophan, and Phenylalanine Metabolism
Organism: Pseudomonas putida KT2440
20 reactions and 32 genes.
The model file names no subsystems; reactions are grouped by the subsystem or pathway that their identifiers have in BiGG, VMH, KEGG or MetaCyc, so a group may be only a fragment of its pathway.

1. 3-deoxy-D-arabino-heptulosonate 7-phosphate synthetase (R_DDPA), EC 2.5.1.54
   H2O + Phosphoenolpyruvate + D-Erythrose 4-phosphate -> Phosphate + 2-Dehydro-3-deoxy-D-arabino-heptonate 7-phosphate  (cytosol)
   Genes: PP_1866 or PP_2324 or PP_3080
   Note: BioCyc: META:DAHPSYN-RXN
BioPath Reaction: RXN01379
MetaNetX (MNX) Equation: MNXR1486
KEGG Reaction: R01826
RHEA: 14717;14718;14719;14720
UniPathway Reaction: UCR01826;UER00084

2. 3-dehydroquinate synthase (R_DHQS), EC 4.2.3.4
   2-Dehydro-3-deoxy-D-arabino-heptonate 7-phosphate -> Phosphate + 3-Dehydroquinate  (cytosol)
   Genes: PP_5078
   Note: BioCyc: META:3-DEHYDROQUINATE-SYNTHASE-RXN
BioPath Reaction: RXN01223
MetaNetX (MNX) Equation: MNXR1594
KEGG Reaction: R03083
RHEA: 21968;21969;21970;21971
UniPathway Reaction: UCR03083;UER00085

3. 3-dehydroquinate dehydratase, irreversible (R_DHQTi), EC 4.2.1.10
   3-Dehydroquinate -> H2O + 3-Dehydroshikimate  (cytosol)
   Genes: PP_0560 or PP_2407 or PP_3003
   Note: BioCyc: META:3-DEHYDROQUINATE-DEHYDRATASE-RXN
BioPath Reaction: RXN00107
MetaNetX (MNX) Equation: MNXR55233
KEGG Reaction: R03084
RHEA: 21096;21097;21098;21099
UniPathway Reaction: UCR03084;UER00086;UER00178

4. Shikimate dehydrogenase (R_SHK3Dr), EC 1.1.1.282
   H+ + Nicotinamide adenine dinucleotide phosphate - reduced + 3-Dehydroshikimate <-> Nicotinamide adenine dinucleotide phosphate + Shikimate  (cytosol)
   Genes: PP_0074 or PP_2406 or PP_2608 or PP_3002 or PP_3768
   Note: BioCyc: META:RXN-7968;META:SHIKIMATE-5-DEHYDROGENASE-RXN
MetaNetX (MNX) Equation: MNXR55917
KEGG Reaction: R02413
RHEA: 17737;17738;17739;17740
UniPathway Reaction: UCR02413;UER00087

5. Shikimate kinase (R_SHKK), EC 2.7.1.71
   ATP + Shikimate -> ADP + H+ + Shikimate 5-phosphate  (cytosol)
   Genes: PP_5079
   Note: BioCyc: META:SHIKIMATE-KINASE-RXN
BioPath Reaction: RXN00448
MetaNetX (MNX) Equation: MNXR4842
KEGG Reaction: R02412
RHEA: 13121;13122;13123;13124
UniPathway Reaction: UCR02412;UER00088

6. 3-phosphoshikimate 1-carboxyvinyltransferase (R_PSCVT), EC 2.5.1.19
   Phosphoenolpyruvate + Shikimate 5-phosphate <-> Phosphate + 5-O-(1-Carboxyvinyl)-3-phosphoshikimate  (cytosol)
   Genes: PP_1770
   Note: BioCyc: META:2.5.1.19-RXN
BioPath Reaction: RXN00512
MetaNetX (MNX) Equation: MNXR4464
KEGG Reaction: R03460
RHEA: 21256;21257;21258;21259
UniPathway Reaction: UCR03460;UER00089

7. Chorismate synthase (R_CHORS), EC 4.2.3.5
   5-O-(1-Carboxyvinyl)-3-phosphoshikimate -> Phosphate + Chorismate  (cytosol)
   Genes: PP_1830
   Note: BioCyc: META:CHORISMATE-SYNTHASE-RXN
BioPath Reaction: RXN01245
MetaNetX (MNX) Equation: MNXR1160
KEGG Reaction: R01714
RHEA: 21020;21021;21022;21023
UniPathway Reaction: UCR01714;UER00090

8. Anthranilate synthase (R_ANS), EC 4.1.3.27
   L-Glutamine + Chorismate -> L-Glutamate + H+ + Pyruvate + Anthranilate  (cytosol)
   Genes: PP_0417 and PP_0420
   Note: BioCyc: META:ANTHRANSYN-RXN
BioPath Reaction: RXN00551
MetaNetX (MNX) Equation: MNXR32743
RHEA: 21732;21733;21734;21735
KEGG Reaction: R00986

9. Anthranilate phosphoribosyltransferase (R_ANPRT), EC 2.4.2.18
   5-Phospho-alpha-D-ribose 1-diphosphate + Anthranilate -> Diphosphate + N-(5-Phospho-D-ribosyl)anthranilate  (cytosol)
   Genes: PP_0421 or PP_3997
   Note: BioCyc: META:PRTRANS-RXN
BioPath Reaction: RXN00320
MetaNetX (MNX) Equation: MNXR68365
KEGG Reaction: R01073
RHEA: 11768;11769;11770;11771
UniPathway Reaction: UCR01073;UER00041

10. Phosphoribosylanthranilate isomerase (irreversible) (R_PRAIi), EC 5.3.1.24
   N-(5-Phospho-D-ribosyl)anthranilate -> 1-(2-Carboxyphenylamino)-1-deoxy-D-ribulose 5-phosphate  (cytosol)
   Genes: PP_1995
   Note: BioCyc: META:PRAISOM-RXN
BioPath Reaction: RXN00619
MetaNetX (MNX) Equation: MNXR4422
KEGG Reaction: R03509
RHEA: 21540;21541;21542;21543
UniPathway Reaction: UCR03509;UER00042

11. Indole-3-glycerol-phosphate synthase (R_IGPS), EC 4.1.1.48
   H+ + 1-(2-Carboxyphenylamino)-1-deoxy-D-ribulose 5-phosphate -> H2O + CO2 + C'-(3-Indolyl)-glycerol 3-phosphate  (cytosol)
   Genes: PP_0422
   Note: BioCyc: META:IGPSYN-RXN
BioPath Reaction: RXN00321
MetaNetX (MNX) Equation: MNXR3091
KEGG Reaction: R03508
RHEA: 23476;23477;23478;23479
UniPathway Reaction: UCR03508;UER00043

12. Tryptophan synthase (indoleglycerol phosphate) (R_TRPS1), EC 4.2.1.20
   L-Serine + C'-(3-Indolyl)-glycerol 3-phosphate -> H2O + Glyceraldehyde 3-phosphate + L-Tryptophan  (cytosol)
   Genes: PP_0082 and PP_0083
   Note: BioCyc: META:TRYPSYN-RXN
MetaNetX (MNX) Equation: MNXR7565
KEGG Reaction: R02722
RHEA: 10532;10533;10534;10535
UniPathway Reaction: UER00044

13. Tryptophan synthase (indoleglycerol phosphate) (R_TRPS3), EC 4.2.1.20
   C'-(3-Indolyl)-glycerol 3-phosphate -> Glyceraldehyde 3-phosphate + Indole  (cytosol)
   Genes: PP_0082
   Note: BioCyc: META:RXN0-2381
BioPath Reaction: RXN01528
MetaNetX (MNX) Equation: MNXR9546
KEGG Reaction: R02340
RHEA: 14081;14082;14083;14084;30419;30420;30421;30422
UniPathway Reaction: UCR02340;UER00847

14. Tryptophan synthase (indole) (R_TRPS2), EC 4.2.1.20
   L-Serine + Indole -> H2O + L-Tryptophan  (cytosol)
   Genes: PP_0083
   Note: BioCyc: META:RXN0-2382
BioPath Reaction: RXN00501
MetaNetX (MNX) Equation: MNXR5140
KEGG Reaction: R00674
RHEA: 26434;26435;26436;26437
UniPathway Reaction: UCR00674

15. Phenylalanine transaminase (R_PHETA1), EC 2.6.1.9
   2-Oxoglutarate + L-Phenylalanine <-> L-Glutamate + Phenylpyruvate  (cytosol)
   Genes: PP_0858 or PP_1972 or PP_2642 or PP_3590 or PP_3750 or PP_3786 or PP_4197 or PP_5275
   Note: BioCyc: META:PHEAMINOTRANS-RXN;META:RXN-10814
MetaNetX (MNX) Equation: MNXR32168
KEGG Reaction: R00694
RHEA: 25152;25153;25154;25155
UniPathway Reaction: UCR00694;UER00347

16. Tyrosine transaminase (R_TYRTA), EC 2.6.1.1, 2.6.1.5, 2.6.1.57
   2-Oxoglutarate + L-Tyrosine <-> L-Glutamate + 3-(4-Hydroxyphenyl)pyruvate  (cytosol)
   Genes: PP_0858 or PP_1972 or PP_3590 or PP_3750 or PP_3786 or PP_4197
   Note: MetaNetX (MNX) Equation: MNXR84366

17. Chorismate mutase (R_CHORM), EC 5.4.99.5
   Chorismate -> Prephenate  (cytosol)
   Genes: PP_1769
   Note: BioCyc: META:CHORISMATEMUT-RXN
BioPath Reaction: RXN00744
MetaNetX (MNX) Equation: MNXR1159
KEGG Reaction: R01715
RHEA: 13897;13898;13899;13900
UniPathway Reaction: UCR01715;UER00203

18. Prephenate dehydrogenase (R_PPND), EC 1.3.1.12
   Nicotinamide adenine dinucleotide + Prephenate -> Nicotinamide adenine dinucleotide - reduced + CO2 + 3-(4-Hydroxyphenyl)pyruvate  (cytosol)
   Genes: PP_1770
   Note: MetaNetX (MNX) Equation: MNXR83993

19. Prephenate dehydratase (R_PPNDH), EC 4.2.1.91
   H+ + Prephenate -> H2O + CO2 + Phenylpyruvate  (cytosol)
   Genes: PP_1769
   Note: BioCyc: META:PREPHENATEDEHYDRAT-RXN
BioPath Reaction: RXN01518
MetaNetX (MNX) Equation: MNXR4404
KEGG Reaction: R01373
RHEA: 21648;21649;21650;21651
UniPathway Reaction: UCR01373;UER00345

20. Quinate dehydrogenase (R_QUINDH), EC 1.1.1.282
   Nicotinamide adenine dinucleotide + Quinate <-> 2 H+ + Nicotinamide adenine dinucleotide - reduced + 3-Dehydroquinate  (cytosol)
   Genes: PP_2406
   Note: BioCyc: META:QUINATE-5-DEHYDROGENASE-RXN
BioPath Reaction: RXN00880
MetaNetX (MNX) Equation: MNXR5878
KEGG Reaction: R01872
RHEA: 22364;22365;22366;22367
UniPathway Reaction: UCR01872;UER00176

Genes: PP_0421, PP_3997, PP_0417, PP_0420, PP_1769, PP_1830, PP_1866, PP_2324, PP_3080, PP_5078, PP_0560, PP_2407, PP_3003, PP_0422, PP_0858, PP_1972, PP_2642, PP_3590, PP_3750, PP_3786, PP_4197, PP_5275, PP_1770, PP_1995, PP_2406, PP_0074, PP_2608, PP_3002, PP_3768, PP_5079, PP_0082, PP_0083